A KEGG organism pathway
Organism: Klebsiella sp. M5al (Prokaryotes > Bacteria > Enterobacteria > Klebsiella)
Derived from the reference map by orthology, which does not show that the pathway is active here.
Only part of this genome's gene assignments is listed here.

Genes
  ffs (BWI76_06645): signal recognition particle 4.5S RNA [K01983]
  BWI76_04800: preprotein translocase subunit SecA [K03070; EC 7.4.2.8]
  BWI76_21330: S26 family signal peptidase [K03100; EC 3.4.21.89]
  BWI76_04345: signal peptidase II [K03101; EC 3.4.23.36]
  BWI76_21530: signal recognition particle protein [K03106; EC 3.6.5.4]
  tatE (BWI76_07995): sec-independent protein translocase protein TatE [K03425]

Name of this pathway: Protein export - Klebsiella sp. M5al
KEGG pathway klm03060
Class: Genetic Information Processing > Folding, sorting and degradation
